Pentose and glucuronate interconversions - Providencia stuartii 2017-45-35
KEGG pathway ptha00040
Organism: Providencia stuartii 2017-45-35 (Prokaryotes > Bacteria > Enterobacteria > Providencia)
Projected from a reference pathway through KEGG orthologs, so not all of it need apply to this organism.
Class: Metabolism > Carbohydrate metabolism

[Reactions]
* UDP-glucose <=> UDP-glucuronate. UDP-glucose + H2O + 2 NAD+ <=> UDP-glucuronate + 2 NADH + 2 H+ (R00286, EC 1.1.1.22). Catalysed by UDPglucose 6-dehydrogenase: OI982_12550.
* Xylitol <=> D-Xylulose. Xylitol + NAD+ <=> D-Xylulose + NADH + H+ (R01896, EC 1.1.1.9). Catalysed by D-xylulose reductase: OI982_05760.
* D-Xylulose <=> D-Xylulose 5-phosphate. ATP + D-Xylulose <=> ADP + D-Xylulose 5-phosphate (R01639, EC 2.7.1.17). Catalysed by xylulokinase: xylB (OI982_05765).
* D-Glucose 1-phosphate => UDP-glucose. UTP + D-Glucose 1-phosphate <=> Diphosphate + UDP-glucose (R00289, EC 2.7.7.9). Catalysed by UTP--glucose-1-phosphate uridylyltransferase: galU (OI982_01630), galU (OI982_17085).
* D-Mannonate <=> 2-Dehydro-3-deoxy-D-gluconate. D-Mannonate <=> 2-Dehydro-3-deoxy-D-gluconate + H2O (R05606, EC 4.2.1.8). Catalysed by mannonate dehydratase: uxuA (OI982_13425).
* D-Xylulose <=> D-Lyxose (R01898, EC 5.3.1.15). Catalysed by D-lyxose ketol-isomerase: OI982_05755.
* 4-Deoxy-L-threo-hex-4-enopyranuronate <=> 5-Dehydro-4-deoxy-D-glucuronate (R13196, EC 4.2.99.25). Catalysed by unsaturated pyranuronate lyase: OI982_10095.
* D-Ribulose 5-phosphate <=> D-Xylulose 5-phosphate (R01529, EC 5.1.3.1). Catalysed by ribulose-phosphate 3-epimerase: rpe (OI982_13100).
